MEintmetabat1363Balanced (celawson87/reverseEcology): Common Pathway For Synthesis of Aromatic Compounds (DAHP synthase to chorismate)|Chorismate Synthesis
Organism: an organism or community that the file does not name
4 reactions and 4 genes.

1. Phosphoenolpyruvate:D-erythrose-4-phosphate, EC 2.5.1.54, 4.1.2.15
   H2O + Phosphoenolpyruvate + D-Erythrose4-phosphate → H+ + Phosphate + DAHP  (cytoplasm)
   Genes: unknown genes and kb|g.236098.CDS.638

2. 2-Dehydro-3-deoxy-D-arabino-heptonate 7-phosphate phosphate-lyase, EC 4.2.3.4, 4.6.1.3
   DAHP → H+ + Phosphate + 5-Dehydroquinate  (cytoplasm)
   Genes: kb|g.236098.CDS.809

3. Phosphoenolpyruvate:3-phosphoshikimate, EC 2.5.1.19
   Phosphoenolpyruvate + 3-phosphoshikimate ⇌ H+ + Phosphate + 5-O--1-Carboxyvinyl-3-phosphoshikimate  (cytoplasm)
   Genes: kb|g.236098.CDS.873

4. Shikimate:NADP+ 5-oxidoreductase, EC 1.1.1.25, 1.1.1.282
   NADP + Shikimate ⇌ H+ + NADPH + 3-Dehydroshikimate  (cytoplasm)
   Genes: kb|g.236098.CDS.812

Genes: kb|g.236098.CDS.809, kb|g.236098.CDS.638, kb|g.236098.CDS.873, kb|g.236098.CDS.812